Purine metabolism in Trichormus variabilis ATCC 29413
Subsystem of Anabaena_variabilis_ATCC_29413_net_KBase_model (jackmeersman/ComputationalBiologyResearch), a genome-scale metabolic model of Trichormus variabilis ATCC 29413. It holds 51 reactions and 61 genes.
The model file names no subsystems; reactions are grouped by the subsystem or pathway that their identifiers have in BiGG, VMH, KEGG or MetaCyc, so a group may be only a fragment of its pathway.

- H2O + ATP → ADP + Phosphate + H+ in the cytosol_0. ATP phosphohydrolase (protein-secreting) (EC 3.6.1.15, 3.6.1.3, 3.6.1.5), encoded by kb|g.472.peg.3875.
- H2O + Guanosine 3',5'-bis(diphosphate) → PPi + GDP in the cytosol_0. guanosine 3 5 bisdiphosphate 3 diphosphohydrolase (EC 3.1.7.2), encoded by kb|g.472.peg.3429.
- H2O + 2 H+ + Ureidoglycolate → CO2 + 2 NH3 + Glyoxalate in the cytosol_0. S ureidoglycolate amidohydrolase decarboxylating (EC 3.5.1.116, 3.5.3.19), encoded by kb|g.472.peg.5319.
- ATP + AMP + H+ ⇌ 2 ADP in the cytosol_0. ATP:AMP phosphotransferase (EC 2.7.4.3), encoded by kb|g.472.peg.309 or kb|g.472.peg.5394.
- H2O + dGMP → Phosphate + Deoxyguanosine in the cytosol_0. 2'-Deoxyguanosine 5'-monophosphate phosphohydrolase (EC 3.1.3.5), encoded by kb|g.472.peg.4413.
- Triphosphate + Deoxyguanosine → dGTP + H2O in the cytosol_0. dGTP triphosphohydrolase (EC 3.1.5.1), encoded by unknown gene.
- ATP + dGDP ⇌ ADP + dGTP in the cytosol_0. ATP dGDP phosphotransferase (EC 2.7.4.6), encoded by kb|g.472.peg.3001.
- H2O + cGMP ⇌ H+ + GMP in the cytosol_0. Guanosine 3',5'-cyclic phosphate 5'-nucleotidohydrolase (EC 3.1.4.17, 3.1.4.35), encoded by kb|g.472.peg.1764.
- H2O + GMP → Phosphate + Guanosine in the cytosol_0. Guanosine 5'-monophosphate phosphohydrolase (EC 3.1.3.5), encoded by kb|g.472.peg.4413.
- H2O + Guanosine ⇌ D-Ribose + Guanine in the cytosol_0. Guanosine ribohydrolase (EC 3.2.2.1, 3.2.2.8), encoded by kb|g.472.peg.3465 or kb|g.472.peg.2591 or kb|g.472.peg.1858.
- H2O + Adenosine ⇌ D-Ribose + Adenine in the cytosol_0. Adenosine ribohydrolase (EC 3.2.2.1, 3.2.2.7, 3.2.2.8), encoded by ((kb|g.472.peg.2591 or kb|g.472.peg.1858 or kb|g.472.peg.3465)) or ((kb|g.472.peg.3309)).
- H2O + Xanthosine ⇌ D-Ribose + XAN in the cytosol_0. Xanthosine ribohydrolase (EC 3.2.2.1, 3.2.2.8), encoded by kb|g.472.peg.3465 or kb|g.472.peg.2591 or kb|g.472.peg.1858.
- H2O + Inosine ⇌ D-Ribose + HYXN in the cytosol_0. Inosine ribohydrolase (EC 3.2.2.1, 3.2.2.2, 3.2.2.8), encoded by kb|g.472.peg.3465 or kb|g.472.peg.1858 or kb|g.472.peg.2591.
- H2O + NAD + HYXN ⇌ NADH + H+ + XAN in the cytosol_0. hypoxanthine NAD oxidoreductase (EC 1.17.1.4), encoded by kb|g.472.peg.4487.
- H2O + NAD + XAN → NADH + H+ + Urate in the cytosol_0. xanthine:NAD+ oxidoreductase (EC 1.1.1.204, 1.17.1.4), encoded by kb|g.472.peg.4487.
- PRPP + Adenine → PPi + AMP + H+ in the cytosol_0. AMP diphosphate phospho D ribosyltransferase (EC 2.4.2.7, 2.4.2.8), encoded by kb|g.472.peg.703.
- H2O + H+ + Guanine → NH3 + XAN in the cytosol_0. Guanine aminohydrolase (EC 3.5.4.3), encoded by ((kb|g.472.peg.2419)) or ((kb|g.472.peg.2295)).
- PRPP + Guanine → H+ + GMP + PPi in the cytosol_0. GMP diphosphate 5 phospho alpha D ribosyltransferase (EC 2.4.2.22, 2.4.2.7, 2.4.2.8), encoded by unknown gene.
- ATP + H+ + GMP ⇌ ADP + GDP in the cytosol_0. ATP GMP phosphotransferase (EC 2.7.4.8), encoded by ((kb|g.472.peg.2786)) or ((kb|g.472.peg.2786)).
- H2O + L-Glutamine + PRPP → PPi + L-Glutamate + H+ + 5-Phosphoribosylamine in the cytosol_0. 5 phosphoribosylamine diphosphate phospho alpha D ribosyltransferase glutamate amidating (EC 2.4.2.14), encoded by ((kb|g.472.peg.4646)) or ((kb|g.472.peg.4216)).
- ATP + Glycine + 5-Phosphoribosylamine → ADP + Phosphate + H+ + GAR in the cytosol_0. 5-Phospho-D-ribosylamine:glycine ligase (ADP-forming) (EC 6.3.4.13), encoded by kb|g.472.peg.560.
- 10-Formyltetrahydrofolate + GAR ⇌ H+ + Tetrahydrofolate + N-Formyl-GAR in the cytosol_0. 10 Formyltetrahydrofolate 5 phosphoribosylglycinamide formyltransferase (EC 2.1.2.2), encoded by ((kb|g.472.peg.1384)) or ((kb|g.472.peg.1384)).
- 10-Formyltetrahydrofolate + AICAR ⇌ Tetrahydrofolate + FAICAR in the cytosol_0. 10 Formyltetrahydrofolate 5 phosphoribosyl 5 amino 4 imidazolecarboxamide formyltransferase (EC 2.1.2.3), encoded by (kb|g.472.peg.3334) and (kb|g.472.peg.3334).
- H2O + IMP ⇌ FAICAR in the cytosol_0. IMP 1,2-hydrolase (decyclizing) (EC 2.1.2.3, 3.5.4.10), encoded by (kb|g.472.peg.3334) and (kb|g.472.peg.3334).
- H2O + ATP + L-Glutamine + N-Formyl-GAR → ADP + Phosphate + L-Glutamate + H+ + 5'-Phosphoribosylformylglycinamidine in the cytosol_0. 5 Phosphoribosylformylglycinamide L glutamine amido ligase ADP forming (EC 6.3.5.3), encoded by (kb|g.472.peg.785) and (kb|g.472.peg.4211) and (kb|g.472.peg.411).
- ATP + 5'-Phosphoribosylformylglycinamidine ⇌ ADP + Phosphate + H+ + AIR in the cytosol_0. 2 Formamido N1 5 phosphoribosylacetamidine cyclo ligase ADP forming (EC 6.3.3.1), encoded by ((kb|g.472.peg.1609)) or ((kb|g.472.peg.1609)).
- ATP + GDP ⇌ ADP + GTP in the cytosol_0. ATP GDP phosphotransferase (EC 2.7.4.6), encoded by kb|g.472.peg.3001.
- H2O + AMP → Phosphate + Adenosine in the cytosol_0. Adenosine 5'-monophosphate phosphohydrolase (EC 3.1.3.5), encoded by kb|g.472.peg.4413.
- ATP + Adenosine ⇌ ADP + AMP + H+ in the cytosol_0. ATP:adenosine 5'-phosphotransferase (EC 2.7.1.20, 2.7.1.74), encoded by kb|g.472.peg.5363.
- H2O + H+ + Adenosine → NH3 + Inosine in the cytosol_0. Adenosine aminohydrolase (EC 3.5.4.4), encoded by kb|g.472.peg.2295.
- GTP + L-Aspartate + IMP → Phosphate + GDP + 2 H+ + Adenylosuccinate in the cytosol_0. IMP:L-aspartate ligase (GDP-forming) (EC 6.3.4.4), encoded by kb|g.472.peg.2756.
- Adenylosuccinate ⇌ AMP + Fumarate in the cytosol_0. N6 1 2 dicarboxyethylAMP AMP lyase fumarate forming (EC 4.3.2.2), encoded by ((kb|g.472.peg.3510)) or ((kb|g.472.peg.3510)).
- SAICAR ⇌ H+ + Fumarate + AICAR in the cytosol_0. 1 5 Phosphoribosyl 5 amino 4 N succinocarboxamide imidazole AMP lyase (EC 4.3.2.2), encoded by ((kb|g.472.peg.3510)) or ((kb|g.472.peg.3510)).
- H2O + IMP → Phosphate + Inosine in the cytosol_0. Inosine 5'-monophosphate phosphohydrolase (EC 3.1.3.5, 3.1.3.99), encoded by kb|g.472.peg.4413.
- ATP + H+ + dGMP ⇌ ADP + dGDP in the cytosol_0. ATP:(d)GMP phosphotransferase (EC 2.7.4.12, 2.7.4.8), encoded by ((kb|g.472.peg.2786)) or ((kb|g.472.peg.2786)).
- ATP + L-Aspartate + 5'-Phosphoribosyl-4-carboxy-5-aminoimidazole → ADP + Phosphate + H+ + SAICAR in the cytosol_0. 1 5 Phosphoribosyl 5 amino 4 carboxyimidazole L aspartate ligase ADP forming (EC 6.3.2.6), encoded by ((kb|g.472.peg.3820)) or ((kb|g.472.peg.1609)).
- ATP + IDP ⇌ ADP + ITP in the cytosol_0. ATP IDP phosphotransferase (EC 2.7.4.6), encoded by kb|g.472.peg.3001.
- H2O + ADPribose → AMP + 2 H+ + ribose-5-phosphate in the cytosol_0. ADPribose ribophosphohydrolase (EC 3.6.1.-, 3.6.1.13, 3.6.1.21), encoded by kb|g.472.peg.921 or kb|g.472.peg.3447 or kb|g.472.peg.2804 or kb|g.472.peg.2397.
- ATP + GTP ⇌ AMP + 2 H+ + Guanosine 5'-triphosphate,3'-diphosphate in the cytosol_0. ATP GTP 3 diphosphotransferase (EC 2.7.6.5), encoded by ((kb|g.472.peg.3429)) or ((kb|g.472.peg.2460)).
- ATP → PPi + H+ + cAMP in the cytosol_0. ATP diphosphate lyase cyclizing 3 5 cyclic AMP forming (EC 4.6.1.1), encoded by ((kb|g.472.peg.2950 or kb|g.472.peg.3648 or kb|g.472.peg.3153 or kb|g.472.peg.3396 or kb|g.472.peg.993 or kb|g.472.peg.4585 or kb|g.472.peg.2321 or kb|g.472.peg.209 or kb|g.472.peg.520 or kb|g.472.peg.5482 or kb|g.472.peg.4838 or kb|g.472.peg.3311 or kb|g.472.peg.887 or kb|g.472.peg.5184 or kb|g.472.peg.2611 or kb|g.472.peg.1790)) or ((kb|g.472.peg.3311 or kb|g.472.peg.4838 or kb|g.472.peg.209 or kb|g.472.peg.5482 or kb|g.472.peg.520 or kb|g.472.peg.5184 or kb|g.472.peg.1790 or kb|g.472.peg.2611 or kb|g.472.peg.887 or kb|g.472.peg.3153 or kb|g.472.peg.2950 or kb|g.472.peg.3648 or kb|g.472.peg.993 or kb|g.472.peg.4585 or kb|g.472.peg.2321 or kb|g.472.peg.3396)).
- H2O + cAMP ⇌ AMP + H+ in the cytosol_0. Adenosine 3',5'-phosphate 5'-nucleotidohydrolase (EC 3.1.4.17, 3.1.4.53), encoded by kb|g.472.peg.1764.
- H2O + 2 H+ + Urea → CO2 + 2 NH3 in the cytosol_0. Urea amidohydrolase (EC 3.5.1.5), encoded by ((kb|g.472.peg.4907) and (kb|g.472.peg.4194) and (kb|g.472.peg.4733)) or ((kb|g.472.peg.2189) and (kb|g.472.peg.2081) and (kb|g.472.peg.4591) and (kb|g.472.peg.2325)).
- ATP + H+ + dAMP ⇌ ADP + dADP in the cytosol_0. ATP dAMP phosphotransferase (EC 2.7.4.11, 2.7.4.3), encoded by kb|g.472.peg.5394 or kb|g.472.peg.309.
- ATP + dADP ⇌ ADP + dATP in the cytosol_0. ATP dADP phosphotransferase (EC 2.7.4.6), encoded by kb|g.472.peg.3001.
- H2O + NAD + IMP ⇌ NADH + H+ + XMP in the cytosol_0. IMP:NAD+ oxidoreductase (EC 1.1.1.205), encoded by kb|g.472.peg.5611.
- H2O + XMP → Phosphate + Xanthosine in the cytosol_0. Xanthosine 5'-phosphate phosphohydrolase (EC 3.1.3.5), encoded by kb|g.472.peg.4413.
- H2O + dAMP → Phosphate + Deoxyadenosine in the cytosol_0. 2'-Deoxyadenosine 5'-monophosphate phosphohydrolase (EC 3.1.3.5), encoded by kb|g.472.peg.4413.
- H2O + H+ + Deoxyadenosine → NH3 + Deoxyinosine in the cytosol_0. Deoxyadenosine aminohydrolase (EC 3.5.4.4), encoded by kb|g.472.peg.2295.
- H2O + 5-Hydroxyisourate → H+ + 5-Hydroxy-2-oxo-4-ureido-2,5-dihydro-1H-imidazole-5-carboxylate in the cytosol_0. 5-Hydroxyisourate amidohydrolase (EC 3.5.2.17), encoded by kb|g.472.peg.4903 or kb|g.472.peg.4739.
- 5-Hydroxy-2-oxo-4-ureido-2,5-dihydro-1H-imidazole-5-carboxylate → CO2 + (R)-Allantoin in the cytosol_0. rxn04457, encoded by unknown gene.
- ATP + trdrd → dATP + H2O + trdox in the cytosol_0. 2 Deoxyadenosine 5 triphosphate oxydized thioredoxin 2 oxidoreductase (EC 1.17.4.2), encoded by unknown gene.

Genes: kb|g.472.peg.3875, kb|g.472.peg.3510, kb|g.472.peg.4487, kb|g.472.peg.1764, kb|g.472.peg.3429, kb|g.472.peg.5319, kb|g.472.peg.309, kb|g.472.peg.5394, kb|g.472.peg.4413, kb|g.472.peg.2591, kb|g.472.peg.1858, kb|g.472.peg.3465, kb|g.472.peg.3309, kb|g.472.peg.703, kb|g.472.peg.4646, kb|g.472.peg.4216, kb|g.472.peg.3001, kb|g.472.peg.2756, kb|g.472.peg.2786, kb|g.472.peg.3820, kb|g.472.peg.1609, kb|g.472.peg.3334, kb|g.472.peg.921, kb|g.472.peg.3447, kb|g.472.peg.2804, kb|g.472.peg.2397, kb|g.472.peg.560, kb|g.472.peg.2460, kb|g.472.peg.2950, kb|g.472.peg.3648, kb|g.472.peg.3153, kb|g.472.peg.3396, kb|g.472.peg.993, kb|g.472.peg.4585, kb|g.472.peg.2321, kb|g.472.peg.209, kb|g.472.peg.520, kb|g.472.peg.5482, kb|g.472.peg.4838, kb|g.472.peg.3311, kb|g.472.peg.887, kb|g.472.peg.5184, kb|g.472.peg.2611, kb|g.472.peg.1790, kb|g.472.peg.4907, kb|g.472.peg.4194, kb|g.472.peg.4733, kb|g.472.peg.2189, kb|g.472.peg.2081, kb|g.472.peg.4591, kb|g.472.peg.2325, kb|g.472.peg.5611, kb|g.472.peg.785, kb|g.472.peg.4211, kb|g.472.peg.411, kb|g.472.peg.5363, kb|g.472.peg.4903, kb|g.472.peg.4739, kb|g.472.peg.2419, kb|g.472.peg.2295, kb|g.472.peg.1384